# Cardiolipin Biosynthesis CL(10:0/14:0/14:1(9Z)/28:1(11Z)) (SMP0003254, PW004052)

Organism: Saccharomyces cerevisiae
Category: Metabolite Pathway / Metabolic

## Summary
The biosynthesis of cardiolipin (CL) begins in the endoplasmic reticulum. Glycerone phosphate interacts with an NADPH resulting in the release of NADP and glycerol 3-phosphate. Glycerol 3-phosphate reacts with glycerol-3-phosphate O-acyltransferase resulting in the release of 1-acyl-sn-glycerol 3-phosphate (lysophosphatidic acid or LysoPA). The resulting compound reacts with an acyl-CoA via lysophosphatidate acyltransferase, resulting in the release of a phosphatidic acid (PA or 1,2-diacyl-sn-glycerol 3-phosphate). Phosphatidic acid is transported to the mitochondrial outer membrane. Once in, it gets transported into the mitochondrial inner membrane. The phosphatidic acid reacts with cytidine triphosphate through a phosphatidate cytidyltransferase resulting in the release of a CDP-diacylglycerol (CDP-DG). The resulting compound reacts with a glycerol 3-phosphate through a CDP-diacylglycerol-glycerol-3-phosphate 3-phosphatidyltransferase resulting in the release of cytidine monophosphate and phosphatidylglycerophosphate (PGP). PGP reacts with phosphatidylglycerophosphatase GEP4 resulting in the release of phosphatidylglycerol (PG). PG reacts with a CDP-DG through a cardiolipin synthase resulting in the release of CL and cytidine monophosphate. Cardiolipin remodelling begins with the removal of an acyl chain to form 1-monolysocardiolipin (1-MLCL) via the lipase Cld1p. This is followed by the enzyme Taz1p transferring an acyl chain from a phospholipid (e.g. phosphatidylcholine) to reform cardiolipin.

## Reactions and transport
1. Hydrogen Ion + Glycerone phosphate + NADPH => NADP + Glycerol 3-phosphate
2. (2E)-Hexadecenoyl-CoA + Glycerol 3-phosphate => Coenzyme A + 1-palmitoylglycerol 3-phosphate; catalysed by Glycerol-3-phosphate O-acyltransferase (GPT2, SCT1)
3. Palmityl-CoA + 1-palmitoylglycerol 3-phosphate => Coenzyme A + PA(10:0/14:0); catalysed by oleoyl-CoA: lysophosphatidate acyltransferase (LOA1, ALE1, TGL4, SLC1, TGL5)
4. Transport: PA(10:0/14:0) [Mitochondrial Outer Membrane] => PA(10:0/14:0) [Inner Membrane]; transporter: Ups1/Mdm35p heterodimer (UPS1, MDM35)
5. Transport: PA(10:0/14:0) [Endoplasmic Reticulum] => PA(10:0/14:0) [Mitochondrial Outer Membrane]; transporter: ERMES COMPLEX (MMM1, MDM12, MDM10, MDM34)
6. PA(10:0/14:0) + Cytidine triphosphate + Hydrogen Ion => CDP-DG(10:0/14:0) + Pyrophosphate; catalysed by Phosphatidate cytidylyltransferase (CDS1, TAM41); EC 2.7.7.41
7. CDP-DG(10:0/14:0) + Glycerol 3-phosphate => Cytidine monophosphate + PGP(16:0/16:0) + Hydrogen Ion; catalysed by CDP-diacylglycerol--glycerol-3-phosphate 3-phosphatidyltransferase (PGS1); EC 2.7.8.5
8. Water + PGP(16:0/16:0) => PG(16:0/16:0) + Phosphate; catalysed by Phosphatidylglycerophosphatase GEP4, mitochondrial (GEP4); EC 3.1.3.27
9. PG(16:0/16:0) + CDP-DG(14:1(9Z)/28:1(11Z)) => Cytidine monophosphate + Hydrogen Ion + CL(10:0/14:0/14:1(9Z)/28:1(11Z)); catalysed by Cardiolipin synthase (CMP-forming) (CRD1); EC 2.7.8.41
10. CL(10:0/14:0/14:1(9Z)/28:1(11Z)) => CL(10:0/14:0/14:1(9Z)/28:1(11Z)) (the change is not specified)
11. CL(10:0/14:0/14:1(9Z)/28:1(11Z)) => 1-MLCL(0:0/10:0/14:0/14:1(9Z)); catalysed by lipase Cldp1 (CENPK1137D_3078)
12. 1-MLCL(0:0/10:0/14:0/14:1(9Z)) => 2-MLCL(10:0/14:0/14:1(9Z)/0:0)
13. 2-MLCL(10:0/14:0/14:1(9Z)/0:0) => 2-MLCL(10:0/14:0/14:1(9Z)/0:0) (the change is not specified)
14. 2-MLCL(10:0/14:0/14:1(9Z)/0:0) => CL(10:0/14:0/14:1(9Z)/28:1(11Z)); catalysed by transacylase Taz1p (CENPK1137D_1833)

## Proteins
Glycerol-3-phosphate O-acyltransferase 2 (GPT2, P36148); Glycerol-3-phosphate O-acyltransferase 1 (SCT1, P32784); acyl-CoA:lyso-phospholipid acyltransferase (ALE1, Q08548); Probable 1-acyl-sn-glycerol-3-phosphate acyltransferase (SLC1, P33333); Lipase 4 (TGL4, P36165); Lysophosphatidic acid:oleoyl-CoA acyltransferase 1 (LOA1, Q06508); Lipase 5 (TGL5, Q12043); CDP-diacylglycerol--glycerol-3-phosphate 3-phosphatidyltransferase (PGS1, P25578); Phosphatidate cytidylyltransferase, mitochondrial (TAM41, P53230); Phosphatidylglycerophosphatase GEP4, mitochondrial (GEP4, P38812); Protein UPS1, mitochondrial (UPS1, Q05776); Mitochondrial distribution and morphology protein 34 (MDM34, P53083); Phosphatidate cytidylyltransferase (CDS1, P38221); Mitochondrial distribution and morphology protein 35 (MDM35, O60200); Maintenance of mitochondrial morphology protein 1 (MMM1, P41800); Mitochondrial distribution and morphology protein 10 (MDM10, P18409); Mitochondrial distribution and morphology protein 12 (MDM12, Q92328); Cardiolipin synthase (CMP-forming) (CRD1, Q07560); lipase Cldp1 (CENPK1137D_3078, N1P9W4); transacylase Taz1p (CENPK1137D_1833, N1NWI7)

## Metabolites
(2E)-Hexadecenoyl-CoA; 1-MLCL(0:0/10:0/14:0/14:1(9Z)); 1-palmitoylglycerol 3-phosphate; 2-MLCL(10:0/14:0/14:1(9Z)/0:0); CDP-DG(10:0/14:0); CDP-DG(14:1(9Z)/28:1(11Z)); CL(10:0/14:0/14:1(9Z)/28:1(11Z)); Coenzyme A; Cytidine monophosphate; Cytidine triphosphate; Glycerol 3-phosphate; Glycerone phosphate; Hydrogen Ion; NADP; NADPH; PA(10:0/14:0); PG(16:0/16:0); PGP(16:0/16:0); Palmityl-CoA; Phosphate; Pyrophosphate; Water

## References
PMID 8196651, PMID 7961476, PMID 15210723, PMID 7476212, PMID 8789261, PMID 9169874, PMID 11544256, PMID 8196765, PMID 24374639, PMID 7608137, PMID 1332308, PMID 8972579, PMID 8203164